One subsystem of ModelinRefCondition_pgp182_9_12_c (bgoli/cbmpy-dev), a genome-scale metabolic model of an organism or community that the file does not name: 30 reactions.
The model file names no subsystems; reactions are grouped by the subsystem or pathway that their identifiers have in BiGG, VMH, KEGG or MetaCyc, so a group may be only a fragment of its pathway.

reaction | equation | compartment | EC | gene rule | PMID
stearoyl-CoA desaturase (delta-9 desaturase) | 2 H+ + O2 + Octadecanoyl-ACP (n-C18_0ACP) + 2 Reduced ferredoxin -> 2 H2O + cis-octadec-9-enoyl-[acyl-carrier protein] (n-C18_1) + 2 Oxidized ferredoxin | cytosol | - | - | -
glycerol-3-phosphate acyltransferase (C18_1) | cis-octadec-9-enoyl-[acyl-carrier protein] (n-C18_1) + Glycerol 3-phosphate -> acyl carrier protein + 1-octadec-9-enoyl-sn-glycerol 3-phosphate | cytosol | - | - | -
1-octadec-enoyl-sn-glycerol 3-phosphate O-acyltransferase (n-C18_1) | 1-octadec-9-enoyl-sn-glycerol 3-phosphate + cis-octadec-9-enoyl-[acyl-carrier protein] (n-C18_1) -> acyl carrier protein + 1,2-dioctadec-9-enoyl-sn-glycerol 3-phosphate | cytosol | - | - | -
CDP-diacylglycerol synthetase (n-C18_1) | H+ + 1,2-dioctadec-9-enoyl-sn-glycerol 3-phosphate + CTP -> Diphosphate + CDP-1,2-dioctadec-9-enoylglycerol | cytosol | - | - | -
Phosphatidylglycerol synthase (n-C18_1) | CDP-1,2-dioctadec-9-enoylglycerol + Glycerol 3-phosphate -> H+ + CMP + Phosphatidylglycerophosphate (dioctadec-9-enoyl, n-C18_1) | cytosol | - | - | -
phosphatidylglycerol phosphate phosphatase (n-C18_1) | H2O + Phosphatidylglycerophosphate (dioctadec-9-enoyl, n-C18_1) -> Phosphate + Phosphatidylglycerol (dioctadec-9-enoyl, n-C18_1) | cytosol | - | - | -
stearoyl-CoA desaturase (delta-12 desaturase) | 2 H+ + O2 + cis-octadec-9-enoyl-[acyl-carrier protein] (n-C18_1) + 2 Reduced ferredoxin -> 2 H2O + linoleoyl-ACP (n-C18_2ACP) + 2 Oxidized ferredoxin | cytosol | - | - | -
stearoyl-CoA desaturase (delta-6 desaturase) | 2 H+ + O2 + linoleoyl-ACP (n-C18_2ACP) + 2 Reduced ferredoxin -> 2 H2O + G-linolenoilACP + 2 Oxidized ferredoxin | cytosol | - | - | -
1-octadec-enoyl-sn-glycerol 3-phosphate O-acyltransferase (n-C18_3) | 1-octadec-6-9-12trienoyl-sn-glycerol 3-phosphate + G-linolenoilACP -> acyl carrier protein + 1,2-dioctadec-6-9-12-trienoyl-sn-glycerol 3-phosphate | cytosol | - | - | -
CDP-diacylglycerol synthetase (n-C18_3) | H+ + 1,2-dioctadec-6-9-12-trienoyl-sn-glycerol 3-phosphate + CTP -> Diphosphate + CDP-1,2-dioctadec-6-9-12-trienoylglycerol | cytosol | - | - | -
Phosphatidylglycerol synthase (n-C18_3) | CDP-1,2-dioctadec-6-9-12-trienoylglycerol + Glycerol 3-phosphate -> H+ + CMP + Phosphatidylglycerophosphate (dioctadec-6-9-12-trienoyl, n-C18_3) | cytosol | - | - | -
phosphatidylglycerol phosphate phosphatase (n-C18_3) | H2O + Phosphatidylglycerophosphate (dioctadec-6-9-12-trienoyl, n-C18_3) -> Phosphate + Phosphatidylglycerol (dioctadec-6-9-12-trienoyl, n-C18_3) | cytosol | - | - | -
glycerol-3-phosphate acyltransferase (C18_4) | G-linolenoilACP + Glycerol 3-phosphate -> acyl carrier protein + 1-octadec-6-9-12trienoyl-sn-glycerol 3-phosphate | cytosol | - | - | -
1-octadec-enoyl-sn-glycerol 3-phosphate O-acyltransferase (n-C18_2) | 1-octadec-9-12-dienoyl-sn-glycerol 3-phosphate + linoleoyl-ACP (n-C18_2ACP) -> acyl carrier protein + 1,2-dioctadec-9-12-dienoyl-sn-glycerol 3-phosphate | cytosol | - | - | -
CDP-diacylglycerol synthetase (n-C18_2) | H+ + 1,2-dioctadec-9-12-dienoyl-sn-glycerol 3-phosphate + CTP -> Diphosphate + CDP-1,2-dioctadec-9-12-dienoylglycerol | cytosol | - | - | -
Phosphatidylglycerol synthase (n-C18_2) | CDP-1,2-dioctadec-9-12-dienoylglycerol + Glycerol 3-phosphate -> H+ + CMP + Phosphatidylglycerophosphate (dioctadec-9-12-dienoyl, n-C18_2) | cytosol | - | - | -
phosphatidylglycerol phosphate phosphatase (n-C18_2) | H2O + Phosphatidylglycerophosphate (dioctadec-9-12-dienoyl, n-C18_2) -> Phosphate + Phosphatidylglycerol (dioctadec-9-12-dienoyl, n-C18_2) | cytosol | - | - | -
stearoyl-CoA desaturase (delta-15 desaturase) | 2 H+ + O2 + linoleoyl-ACP (n-C18_2ACP) + 2 Reduced ferredoxin -> 2 H2O + 2 Oxidized ferredoxin + A-lineloyl-ACP (n-C18_3ACP) | cytosol | - | - | -
glycerol-3-phosphate acyltransferase (C18_3) | A-lineloyl-ACP (n-C18_3ACP) + Glycerol 3-phosphate -> acyl carrier protein + 1-octadec-9-12-15-trienoyl-sn-glycerol 3-phosphate | cytosol | - | - | -
1-octadec-enoyl-sn-glycerol 3-phosphate O-acyltransferase (n-C18_3) | A-lineloyl-ACP (n-C18_3ACP) + 1-octadec-9-12-15-trienoyl-sn-glycerol 3-phosphate -> acyl carrier protein + 1,2-dioctadec-9-12-15-trienoyl-sn-glycerol 3-phosphate | cytosol | - | - | -
CDP-diacylglycerol synthetase (n-C18_3) | H+ + 1,2-dioctadec-9-12-15-trienoyl-sn-glycerol 3-phosphate + CTP -> Diphosphate + CDP-1,2-dioctadec-9-12-15-trienoylglycerol | cytosol | - | - | -
Phosphatidylglycerol synthase (n-C18_3) | CDP-1,2-dioctadec-9-12-15-trienoylglycerol + Glycerol 3-phosphate -> H+ + CMP + Phosphatidylglycerophosphate (dioctadec-9-12-15-trienoyl, n-C18_3) | cytosol | - | - | -
phosphatidylglycerol phosphate phosphatase (n-C18_3) | H2O + Phosphatidylglycerophosphate (dioctadec-9-12-15-trienoyl, n-C18_3) -> Phosphate + Phosphatidylglycerol (dioctadec-9-12-15-trienoyl, n-C18_3) | cytosol | - | - | -
stearoyl-CoA desaturase (delta-6 desaturase) | 2 H+ + O2 + 2 Reduced ferredoxin + A-lineloyl-ACP (n-C18_3ACP) -> 2 H2O + OctadecatetraenoilACP + 2 Oxidized ferredoxin | cytosol | - | - | -
glycerol-3-phosphate acyltransferase (C18_3) | OctadecatetraenoilACP + Glycerol 3-phosphate -> acyl carrier protein + 1-octadec-6-9-12-15-tetraenoyl-sn-glycerol 3-phosphate | cytosol | - | - | -
1-octadec-enoyl-sn-glycerol 3-phosphate O-acyltransferase (n-C18_4) | 1-octadec-6-9-12-15-tetraenoyl-sn-glycerol 3-phosphate + OctadecatetraenoilACP -> acyl carrier protein + 1,2-dioctadec-6-9-12-15-tetraenoyl-sn-glycerol 3-phosphate | cytosol | - | - | -
CDP-diacylglycerol synthetase (n-C18_4) | H+ + 1,2-dioctadec-6-9-12-15-tetraenoyl-sn-glycerol 3-phosphate + CTP -> Diphosphate + CDP-1,2-dioctadec-6-9-12-15-tetraenoylglycerol | cytosol | - | - | -
Phosphatidylglycerol synthase (n-C18_4) | CDP-1,2-dioctadec-6-9-12-15-tetraenoylglycerol + Glycerol 3-phosphate -> H+ + CMP + Phosphatidylglycerophosphate (dioctadec-6-9-12-15-tetraenoyl, n-C18_4) | cytosol | - | - | -
phosphatidylglycerol phosphate phosphatase (n-C18_4) | H2O + Phosphatidylglycerophosphate (dioctadec-6-9-12-15-tetraenoyl, n-C18_4) -> Phosphate + Phosphatidylglycerol (dioctadec-6-9-12-15-tetraenoyl, n-C18_4) | cytosol | - | - | -
glycerol-3-phosphate acyltransferase (C18_2) | linoleoyl-ACP (n-C18_2ACP) + Glycerol 3-phosphate -> acyl carrier protein + 1-octadec-9-12-dienoyl-sn-glycerol 3-phosphate | cytosol | - | - | -

Subsystem: Fatty acid biosynthesis